SRR9206461.asm1 (Gibbons-Lab/2021_microbiome_course_data): TCA cycle
Organism: an organism or community that the file does not name
3 reactions and 5 genes.
The model file names no subsystems; reactions are grouped by the subsystem or pathway that their identifiers have in BiGG, VMH, KEGG or MetaCyc, so a group may be only a fragment of its pathway.

- 2-Oxoglutarate + CoA + Oxidized ferredoxin → H+ + CO2 + Reduced ferredoxin + Succinyl-CoA in the cytosol. 2-oxoglutarate synthase (rev) (EC 1.2.7.3), encoded by k141_28_14 and k141_28_15.
- ATP + Bicarbonate + Pyruvate → ADP + H+ + Oxaloacetate + Phosphate in the cytosol. Pyruvate carboxylase (EC 6.4.1.1), encoded by k141_35_39.
- Dihydrolipoamide + NAD+ → H+ + Lipoamide + NADH in the cytosol. Pyruvate dehydrogenase (dihydrolipoamide dehydrogenase) reversible (EC 1.8.1.4), encoded by k141_14_46 or k141_62_172.

Genes: k141_28_14, k141_28_15, k141_35_39, k141_14_46, k141_62_172